# Xylene degradation - Burkholderia pseudomallei TSV202
KEGG pathway but00622
Organism: Burkholderia pseudomallei TSV202 (Prokaryotes > Bacteria > Betaproteobacteria > Burkholderia)
The steps and any description are KEGG's general ones. This genome's genes are matched to them by orthology.
Class: Metabolism > Xenobiotics biodegradation and metabolism

Benzoate degradation, benzoate => catechol / methylbenzoate => methylcatechol (module M00551, complete in this genome):
(1) Benzoate => (1R,6S)-1,6-Dihydroxycyclohexa-2,4-diene-1-carboxylate. Benzoate + NADH + H+ + Oxygen <=> (1R,6S)-1,6-Dihydroxycyclohexa-2,4-diene-1-carboxylate + NAD+ (R05621, EC 1.14.12.10). Catalysed by benzoate/toluate 1,2-dioxygenase subunit alpha: benA (X994_5192); benzoate/toluate 1,2-dioxygenase subunit beta: benB (X994_5191); benzoate/toluate 1,2-dioxygenase reductase component: benC (X994_5190).
(2) (1R,6S)-1,6-Dihydroxycyclohexa-2,4-diene-1-carboxylate => Catechol. (1R,6S)-1,6-Dihydroxycyclohexa-2,4-diene-1-carboxylate + NAD+ <=> Catechol + NADH + CO2 + H+ (R00813, EC 1.3.1.25). Catalysed by dihydroxycyclohexadiene carboxylate dehydrogenase: X994_5189.
(3) New starting compound: Toluate => cis-1,2-Dihydroxy-4-methylcyclohexa-3,5-diene-1-carboxylate. Toluate + Oxygen + NADH + H+ <=> cis-1,2-Dihydroxy-4-methylcyclohexa-3,5-diene-1-carboxylate + NAD+ (R05290, EC 1.14.12.-). Catalysed by benzoate/toluate 1,2-dioxygenase subunit alpha: benA; benzoate/toluate 1,2-dioxygenase subunit beta: benB; benzoate/toluate 1,2-dioxygenase reductase component: benC.
(4) cis-1,2-Dihydroxy-4-methylcyclohexa-3,5-diene-1-carboxylate => 4-Methylcatechol. cis-1,2-Dihydroxy-4-methylcyclohexa-3,5-diene-1-carboxylate + NAD+ <=> 4-Methylcatechol + CO2 + NADH + H+ (R05292, EC 1.3.1.67). Catalysed by dihydroxycyclohexadiene carboxylate dehydrogenase: X994_5189.
(5) New starting compound: o-Toluate => 1,2-Dihydroxy-6-methylcyclohexa-3,5-dienecarboxylate. o-Toluate + Oxygen + NADH + H+ <=> 1,2-Dihydroxy-6-methylcyclohexa-3,5-dienecarboxylate + NAD+ (R05428, EC 1.14.12.-). Catalysed by benzoate/toluate 1,2-dioxygenase subunit alpha: benA; benzoate/toluate 1,2-dioxygenase subunit beta: benB; benzoate/toluate 1,2-dioxygenase reductase component: benC.
(6) 1,2-Dihydroxy-6-methylcyclohexa-3,5-dienecarboxylate => 2,3-Dihydroxytoluene. 1,2-Dihydroxy-6-methylcyclohexa-3,5-dienecarboxylate + NAD+ <=> 2,3-Dihydroxytoluene + NADH + CO2 + H+ (R05314, EC 1.3.1.68). Catalysed by dihydroxycyclohexadiene carboxylate dehydrogenase: X994_5189.
(7) New starting compound: m-Methylbenzoate => 1,6-Dihydroxy-5-methylcyclohexa-2,4-dienecarboxylate. m-Methylbenzoate + NADH + Oxygen + H+ <=> 1,6-Dihydroxy-5-methylcyclohexa-2,4-dienecarboxylate + NAD+ (R05665, EC 1.14.12.-). Catalysed by benzoate/toluate 1,2-dioxygenase subunit alpha: benA; benzoate/toluate 1,2-dioxygenase subunit beta: benB; benzoate/toluate 1,2-dioxygenase reductase component: benC.
(8) 1,6-Dihydroxy-5-methylcyclohexa-2,4-dienecarboxylate => 2,3-Dihydroxytoluene. 1,6-Dihydroxy-5-methylcyclohexa-2,4-dienecarboxylate + NAD+ <=> 2,3-Dihydroxytoluene + CO2 + NADH + H+ (R05309, EC 1.3.1.-). Catalysed by dihydroxycyclohexadiene carboxylate dehydrogenase: X994_5189.

Further reactions:
p-Tolualdehyde => Toluate. p-Tolualdehyde + NADP+ + H2O <=> Toluate + NADPH + H+ (R05289, EC 1.2.1.28). Catalysed by benzaldehyde dehydrogenase (NAD): X994_1893.
2-Methylbenzaldehyde => o-Toluate. 2-Methylbenzaldehyde + NADP+ + H2O <=> o-Toluate + NADPH + H+ (R05663, EC 1.2.1.28). Catalysed by benzaldehyde dehydrogenase (NAD): X994_1893.
3-Methylbenzaldehyde => m-Methylbenzoate. 3-Methylbenzaldehyde + NADP+ + H2O <=> m-Methylbenzoate + NADPH + H+ (R05664, EC 1.2.1.28). Catalysed by benzaldehyde dehydrogenase (NAD): X994_1893.
4-Hydroxy-2-oxopentanoate => Pyruvate + Acetaldehyde. Acetaldehyde + Pyruvate <=> 4-Hydroxy-2-oxopentanoate (R00750, EC 4.1.3.39). Catalysed by 4-hydroxy 2-oxovalerate aldolase: dmpG (X994_5292).
Acetaldehyde <=> Acetyl-CoA. Acetaldehyde + CoA + NAD+ <=> Acetyl-CoA + NADH + H+ (R00228, EC 1.2.1.10). Catalysed by acetaldehyde dehydrogenase: X994_5291.
2-Hydroxy-5-methyl-cis,cis-muconate <=> 2-Oxo-5-methyl-cis-muconate (R05389, EC 5.3.2.6). Catalysed by 4-oxalocrotonate tautomerase: X994_5309.
Toluate => cis-1,2-Dihydroxy-4-methylcyclohexa-3,5-diene-1-carboxylate. Toluate + Oxygen + NADPH + H+ <=> cis-1,2-Dihydroxy-4-methylcyclohexa-3,5-diene-1-carboxylate + NADP+ (R05291, EC 1.14.12.-). Catalysed by benzoate/toluate 1,2-dioxygenase subunit alpha: benA; benzoate/toluate 1,2-dioxygenase subunit beta: benB; benzoate/toluate 1,2-dioxygenase reductase component: benC.
cis-1,2-Dihydroxy-4-methylcyclohexa-3,5-diene-1-carboxylate => 4-Methylcatechol. cis-1,2-Dihydroxy-4-methylcyclohexa-3,5-diene-1-carboxylate + NADP+ <=> 4-Methylcatechol + CO2 + NADPH + H+ (R05293, EC 1.3.1.67). Catalysed by dihydroxycyclohexadiene carboxylate dehydrogenase: X994_5189.

Modules complete in this genome:
Benzoate degradation, benzoate => catechol / methylbenzoate => methylcatechol (M00551)
